Valine, leucine and isoleucine biosynthesis in an organism or community that the file does not name
Subsystem of Model Exported from COBRA Toolbox (emilpaulitz/PCM), a genome-scale metabolic model of an organism or community that the file does not name. It holds 37 reactions and 15 genes.

- L-Threonine + 0.00837764 prot_G00825 -> 2-Oxobutanoate + Ammonia in the chloroplast. L-threonine ammonia-lyase (2-oxobutanoate-forming) (EC 4.3.1.19), encoded by ATws_4_3G18870.
- NADH + 2 H+, proton + 2-Oxobutanoate + CO2, carbon dioxide + 1.34583 prot_Q9SA14 -> D-erythro-3-Methylmalate + NAD+ in the chloroplast. (2R,3S)-3-methylmalate:NAD+ oxidoreductase (EC 1.1.1.85), encoded by At1g31180.
- D-erythro-3-Methylmalate + NAD+ + 1.34583 prot_Q9SA14 -> NADH + 2 H+, proton + 2-Oxobutanoate + CO2, carbon dioxide in the chloroplast. (2R,3S)-3-methylmalate:NAD+ oxidoreductase (reversible) (EC 1.1.1.85), encoded by At1g31180.
- Pyruvate + ThPP, Thiamine pyrophosphate + H+, proton + 0.0345776 prot_G00756 -> 2-(alpha-Hydroxyethyl)thiamine diphosphate + CO2, carbon dioxide in the chloroplast. AL synthase (EC 2.2.1.6, 1.2.4.1), encoded by ATws_4_3G43950.
- NADH + 2 H+, proton + 2-Oxobutanoate + CO2, carbon dioxide + 1.33122 prot_P93832 -> D-erythro-3-Methylmalate + NAD+ in the chloroplast. (2R,3S)-3-methylmalate:NAD+ oxidoreductase (EC 1.1.1.85), encoded by At1g80560.
- D-erythro-3-Methylmalate + NAD+ + 1.33122 prot_P93832 -> NADH + 2 H+, proton + 2-Oxobutanoate + CO2, carbon dioxide in the chloroplast. (2R,3S)-3-methylmalate:NAD+ oxidoreductase (reversible) (EC 1.1.1.85), encoded by At1g80560.
- NADH + 2 H+, proton + 2-Oxobutanoate + CO2, carbon dioxide + 1.35549 prot_Q9FMT1 -> D-erythro-3-Methylmalate + NAD+ in the chloroplast. (2R,3S)-3-methylmalate:NAD+ oxidoreductase (EC 1.1.1.85), encoded by At5g14200.
- D-erythro-3-Methylmalate + NAD+ + 1.35549 prot_Q9FMT1 -> NADH + 2 H+, proton + 2-Oxobutanoate + CO2, carbon dioxide in the chloroplast. (2R,3S)-3-methylmalate:NAD+ oxidoreductase (reversible) (EC 1.1.1.85), encoded by At5g14200.
- alpha-Ketoglutarate, 2-Oxoglutarate + H+, proton + L-Isoleucine + 0.0598643 prot_G00666 -> Glutamate + (S)-3-Methyl-2-oxopentanoic acid in the chloroplast. L-Isoleucine:2-oxoglutarate aminotransferase (EC 2.6.1.42), encoded by ATws_4_3G45020.
- Glutamate + 4-Methyl-2-oxopentanoate + 0.148806 prot_G00666 -> alpha-Ketoglutarate, 2-Oxoglutarate + L-Leucine in the chloroplast. L-Leucine:2-oxoglutarate aminotransferase (reversible) (EC 2.6.1.42), encoded by ATws_4_3G45020.
- alpha-Ketoglutarate, 2-Oxoglutarate + L-Leucine + 0.0860859 prot_G00666 -> Glutamate + 4-Methyl-2-oxopentanoate in the chloroplast. L-Leucine:2-oxoglutarate aminotransferase (EC 2.6.1.42), encoded by ATws_4_3G45020.
- Glutamate + 3-Methyl-2-oxobutanoate + 0.0598643 prot_G00666 -> alpha-Ketoglutarate, 2-Oxoglutarate + L-Valine in the chloroplast. L-Valine:2-oxoglutarate aminotransferase (reversible) (EC 2.6.1.42), encoded by ATws_4_3G45020.
- alpha-Ketoglutarate, 2-Oxoglutarate + L-Valine + 0.0846861 prot_G00666 -> Glutamate + 3-Methyl-2-oxobutanoate in the chloroplast. L-Valine:2-oxoglutarate aminotransferase (EC 2.6.1.42), encoded by ATws_4_3G45020.
- Glutamate + (S)-3-Methyl-2-oxopentanoic acid + 0.0598643 prot_G00666 -> alpha-Ketoglutarate, 2-Oxoglutarate + H+, proton + L-Isoleucine in the chloroplast. L-Isoleucine:2-oxoglutarate aminotransferase (reversible) (EC 2.6.1.42), encoded by ATws_4_3G45020.
- 2 H+, proton + alpha-Isopropylmalate + 7.76034e-05 prot_G00577 + 0.000159793 prot_G01127 -> H2O, water + 2-Isopropylmaleate in the chloroplast. 2-Isopropylmalate hydro-lyase (EC 4.2.1.33), encoded by ATws_4_2G41710 and ATws_4_4G21670.
- H2O, water + [FA0705] CoA 2:0 [Acetyl coenzyme A] + 3-Methyl-2-oxobutanoate + 0.0353426 prot_G00374 -> H+, proton + alpha-Isopropylmalate + CoA in the chloroplast. acetyl-CoA:3-methyl-2-oxobutanoate C-acetyltransferase (thioester-hydrolysing, carboxymethyl-forming); (EC 2.3.3.13), encoded by ATws_4_1G27240.
- 2 H+, proton + (2R,3S)-3-Isopropylmalate + 7.76034e-05 prot_G00577 + 0.000159793 prot_G01127 -> H2O, water + 2-Isopropylmaleate in the chloroplast. 3-Isopropylmalate hydro-lyase (EC 4.2.1.33), encoded by ATws_4_2G41710 and ATws_4_4G21670.
- H2O, water + [FA0705] CoA 2:0 [Acetyl coenzyme A] + 3-Methyl-2-oxobutanoate + 0.034979 prot_G00131 -> H+, proton + alpha-Isopropylmalate + CoA in the chloroplast. acetyl-CoA:3-methyl-2-oxobutanoate C-acetyltransferase (thioester-hydrolysing, carboxymethyl-forming); (EC 2.3.3.13), encoded by ATws_4_1G66770.
- H+, proton + (2R,3S)-3-Isopropylmalate + NAD+ + 1.10641 prot_G00409 -> NADH + (2S)-2-Isopropyl-3-oxosuccinate in the chloroplast. (2R,3S)-3-isopropylmalate:NAD+ oxidoreductase (EC 1.1.1.85), encoded by ATws_4_1G72990.
- (2S)-2-Isopropyl-3-oxosuccinate + 1.10641 prot_G00409 -> H+, proton + 4-Methyl-2-oxopentanoate + CO2, carbon dioxide in the chloroplast. 2-Oxo-4-methyl-3-carboxypentanoate decarboxylation (EC 1.1.1.85), encoded by ATws_4_1G72990.
- NADPH + H+, proton + 3-Hydroxy-3-methyl-2-oxobutanoic acid + 3.27932 prot_G00875 -> NADP+ + (R)-2,3-dihydroxy-3-methylbutanoate in the chloroplast. (R)-2,3-Dihydroxy-3-methylbutanoate:NADP+ oxidoreductase (isomerizing) (reversible) (EC 1.1.1.86), encoded by ATws_4_3G53660.
- NADP+ + (R)-2,3-dihydroxy-3-methylbutanoate + 3.27932 prot_G00875 -> NADPH + H+, proton + 3-Hydroxy-3-methyl-2-oxobutanoic acid in the chloroplast. (R)-2,3-Dihydroxy-3-methylbutanoate:NADP+ oxidoreductase (isomerizing) (EC 1.1.1.86), encoded by ATws_4_3G53660.
- NADPH + H+, proton + (R)-3-Hydroxy-3-methyl-2-oxopentanoate + 3.27932 prot_G00875 -> NADP+ + (R)-2,3-Dihydroxy-3-methylpentanoate in the chloroplast. (R)-2,3-Dihydroxy-3-methylpentanoate:NADP+ oxidoreductase (isomerizing) (reversible) (EC 1.1.1.86), encoded by ATws_4_3G53660.
- NADP+ + (R)-2,3-Dihydroxy-3-methylpentanoate + 3.27932 prot_G00875 -> NADPH + H+, proton + (R)-3-Hydroxy-3-methyl-2-oxopentanoate in the chloroplast. (R)-2,3-Dihydroxy-3-methylpentanoate:NADP+ oxidoreductase (isomerizing) (EC 1.1.1.86), encoded by ATws_4_3G53660.
- H2O, water + Pyruvate + [FA0705] CoA 2:0 [Acetyl coenzyme A] + H+, proton + 0.447296 prot_standard -> (R)-2-Methylmalate + CoA in the chloroplast. rxn05109 (EC 2.3.3.21), no gene assigned. Evidence and GPR from Uniprot or BRENDA
- (R)-2-Methylmalate + 0.447296 prot_standard -> H2O, water + 2-Methylmaleate in the chloroplast. (R)-2-methylmalate hydro-lyase (2-methylmaleate-forming) (EC 4.2.1.35), no gene assigned. Evidence and GPR from Uniprot or BRENDA
- H2O, water + [FA0705] CoA 2:0 [Acetyl coenzyme A] + 3-Methyl-2-oxobutanoate + 0.0482685 prot_G01547 -> H+, proton + alpha-Isopropylmalate + CoA in the chloroplast. acetyl-CoA:3-methyl-2-oxobutanoate C-acetyltransferase (thioester-hydrolysing, carboxymethyl-forming); (EC 2.3.3.13), encoded by ATws_4_5G29630.
- Pyruvate + 2 H+, proton + 2-Oxobutanoate + 1.04377 prot_G00756 -> (S)-2-Aceto-2-hydroxybutanoate + CO2, carbon dioxide in the chloroplast. pyruvate:2-oxobutanoate acetaldehydetransferase (decarboxylating) (EC 2.2.1.6), encoded by ATws_4_3G43950.
- (S)-2-Aceto-2-hydroxybutanoate + 3.27932 prot_G00875 -> (R)-3-Hydroxy-3-methyl-2-oxopentanoate in the chloroplast. (S)-2-Aceto-2-hydroxybutanoate:NADP+ oxidoreductase (isomerizing) (EC 1.1.1.86), encoded by ATws_4_3G53660.
- (R)-3-Hydroxy-3-methyl-2-oxopentanoate + 3.27932 prot_G00875 -> (S)-2-Aceto-2-hydroxybutanoate in the chloroplast. (S)-2-Aceto-2-hydroxybutanoate:NADP+ oxidoreductase (isomerizing) (reversible) (EC 1.1.1.86), encoded by ATws_4_3G53660.
- H2O, water + [FA0705] CoA 2:0 [Acetyl coenzyme A] + 3-Methyl-2-oxobutanoate + 0.0284204 prot_G01203 -> H+, proton + alpha-Isopropylmalate + CoA in the chloroplast. acetyl-CoA:3-methyl-2-oxobutanoate C-acetyltransferase (thioester-hydrolysing, carboxymethyl-forming); (EC 2.3.3.13), encoded by ATws_4_5G29640.
- H2O, water + 2-Methylmaleate + 0.447296 prot_standard -> D-erythro-3-Methylmalate in the chloroplast. 2-methylmaleate hydratase; (EC 4.2.1.35), no gene assigned. Evidence and GPR from Uniprot or BRENDA
- H2O, water + 2-Isopropylmaleate + 7.76034e-05 prot_G00577 + 0.000159793 prot_G01127 -> 2 H+, proton + alpha-Isopropylmalate in the chloroplast. 2-Isopropylmalate hydro-lyase (reversible) (EC 4.2.1.33), encoded by ATws_4_2G41710 and ATws_4_4G21670.
- H2O, water + 2-Isopropylmaleate + 7.76034e-05 prot_G00577 + 0.000159793 prot_G01127 -> 2 H+, proton + (2R,3S)-3-Isopropylmalate in the chloroplast. 3-Isopropylmalate hydro-lyase (reversible) (EC 4.2.1.33), encoded by ATws_4_2G41710 and ATws_4_4G21670.
- H2O, water + 3-Methyl-2-oxobutanoate + 0.599089 prot_G00938 -> (R)-2,3-dihydroxy-3-methylbutanoate in the chloroplast. (R)-2,3-Dihydroxy-3-methylbutanoate hydro-lyase (reversible) (EC 4.2.1.9), encoded by ATws_4_3G32930.
- (R)-2,3-dihydroxy-3-methylbutanoate + 0.599089 prot_G00938 -> H2O, water + 3-Methyl-2-oxobutanoate in the chloroplast. (R)-2,3-Dihydroxy-3-methylbutanoate hydro-lyase (EC 4.2.1.9), encoded by ATws_4_3G32930.
- (R)-2,3-Dihydroxy-3-methylpentanoate + 0.599089 prot_G00938 -> H2O, water + (S)-3-Methyl-2-oxopentanoic acid in the chloroplast. (R)-2,3-Dihydroxy-3-methylpentanoate hydro-lyase (EC 4.2.1.9), encoded by ATws_4_3G32930.

Genes: ATws_4_3G43950, At1g31180, At1g80560, At5g14200, ATws_4_3G18870, ATws_4_3G45020, ATws_4_1G27240, ATws_4_1G66770, ATws_4_5G29630, ATws_4_5G29640, ATws_4_1G72990, ATws_4_2G41710, ATws_4_4G21670, ATws_4_3G53660, ATws_4_3G32930